Propanoate metabolism in Streptococcus agalactiae LMG 15090
Subsystem of AGORA2 Streptococcus agalactiae LMG 15090, a genome-scale metabolic model of Streptococcus agalactiae LMG 15090, version 2.01. It holds 10 reactions and 18 genes.

1. 2-Hydroxybutyrate:NAD+ Oxidoreductase (2HBO), EC 1.1.1.27
   2-Hydroxybutyrate + NAD+ <-> 2-Oxobutanoate + H+ + NADH  (cytosol)
   Genes: QOR44_RS04470 [WP_000127487.1] or SAG0086_RS112800 or WP_000197055.1 or SAG0086_RS115450

2. 2-Oxobutanoate formate lyase (OBTFL), EC 2.3.1.54
   2-Oxobutanoate + CoA -> Formate + Propanoyl-CoA  (cytosol)
   Genes: SAG0086_RS115570 or SAG0086_RS118620

3. Propanoyl-CoA:acetyl-CoA C-acyltransferase (PPCOACAT)
   choloyl-CoA(4-) + Propanoyl-CoA <-> 3alpha,7alpha,12alpha-trihydroxy-24-oxo-5beta-cholestan-26-oyl-CoA(4-) + CoA  (cytosol)
   Genes: WP_000136503.1

4. Phosphate acetyltransferase (PTA2), EC 2.3.1.8
   phosphate + Propanoyl-CoA -> CoA + Propanoyl phosphate  (cytosol)
   Genes: WP_032455489.1 or SAG0086_RS111330

5. Propionate kinase (PPAKr), EC 2.7.2.1
   ADP + Propanoyl phosphate <-> ATP + Propionate  (cytosol)
   Genes: SAG0086_RS117630 or WP_000047534.1

6. S 2 Methyl 3 oxopropanoyl CoA pyruvate carboxyltransferase (PYRCT)
   (S)-methylmalonyl-CoA(5-) + Pyruvate <-> Oxaloacetate + Propanoyl-CoA  (cytosol)
   Genes: SAG0086_RS111545 or WP_001016473.1

7. Malonyl CoA pyruvate carboxytransferase (MALCOAPYRCT)
   Malonyl-CoA + Pyruvate <-> Acetyl-CoA + Oxaloacetate  (cytosol)
   Genes: SAG0086_RS111545 or WP_001016473.1

8. Acetoacetyl Coenzyme A:Acetate Coa-Transferase (AACOAT), EC 6.2.1.16
   Acetoacetate + ATP + CoA -> Acetoacetyl-CoA + AMP + Diphosphate  (cytosol)
   Genes: (SAG0086_RS120040 or WP_000894037.1) and unknown gene

9. ATP:branched-chain-fatty-acid 1-phosphotransferase (BFAPT)
   ATP + H+ + Isobutyrate, 2-Methylpropanoate <-> 2-Methylpropanoyl phosphate + ADP  (cytosol)
   Genes: QOR44_RS01920 [WP_000869695.1]

10. 3-Oxopropanoate:NADP+ oxidoreductase (decarboxylating, CoA-acetylating) (MMSAD5)
   CoA + 3-oxopropanoate + NADP+ <-> H+ + Malonyl-CoA + NADPH  (cytosol)
   Genes: SAG0086_RS111510 or WP_000542450.1